Exchange and demand reactions in Gardnerella vaginalis
Subsystem of 2702.174 (emmamglass/bacterialvaginosis_interactions), a genome-scale metabolic model of Gardnerella vaginalis. It holds 105 reactions.

Boundary reactions, extracellular, both ways: 3MOP; Tetrathionate; UDP-N-acetylglucosamine; Ala-Ala; Farnesyldiphosphate; Celloheptaose; Selenocysteine; K+; L-Prolinylglycine; fructoselysine; L-met-L-ala; fe3; hexadecanoyl-acp; Citrate; Acetyl-ACP; L-ala-L-gln; L-alanine-D-glutamate-meso-2,6-diaminoheptanedioate-D-alanine; Ca2+; Supraene; Sphinganine 1-phosphate; Selenite; tetracosanoate; Na+; FADH2; 5-Methyltetrahydrofolate; L-ala-L-leu; Malonyl-CoA; Tetradecenoyl-CoA; dAMP; Oxaloacetate; Catechol; 3-Methyl-2-oxobutanoate; Dethiobiotin; L-ala-L-his; Mn2+; Farnesylfarnesylgeraniol; Cl-; TPP; Co3+; Mg; H+; methymenaquinol 7; H2O; Sulfite; L-Alanine; L-Arginine; L-Asparagine; L-Aspartate; L-Cysteine; L-Glutamine; L-Glutamate; Glycine; L-Histidine; L-Isoleucine; L-Leucine; L-Lysine; L-Methionine; L-Phenylalanine; L-Proline; L-Serine; L-Threonine; L-Tryptophan; L-Tyrosine; L-Valine; D-Glucose; Co2+; Fe2+; 4MOP; Putrescine; Succinate; PACT; Niacin; LL-2,6-Diaminopimelate; Citrulline; Prephenate; 4-Hydroxybutanoate; Cadaverine; 2-Hydroxybutyrate; 5-10-Methylenetetrahydrofolate; Galactose; Dephospho-CoA; Quinolinate; Sarcosine; Nitrite; Dihydropteroate; N-Acetyl-D-glucosamine1-phosphate; N-Acetylputrescine; NH3; Phosphopantetheine; Pantoate; FAD; 2-Dehydropantoate; L-Malate; O2; Sulfate; Selenate; 6-hydroxymethyl dihydropterin; N2; Ubiquinone-8.

Boundary reactions, cytosol, leaves the system: Biomass.

Boundary reactions, extracellular, leaves the system: 2-Oxoglutarate; Phosphate; Fumarate; 1,3-Bisphospho-D-glycerate; Uracil.